Purine and Pyrimidine Biosynthesis in Corynebacterium glutamicum ATCC 13032
Subsystem of eciCW773-basic (HanhanXioyoge/ECOMAP), a genome-scale metabolic model of Corynebacterium glutamicum ATCC 13032. It holds 32 reactions and 23 genes.
The model file names no subsystems; reactions are grouped by the subsystem or pathway that their identifiers have in BiGG, VMH, KEGG or MetaCyc, so a group may be only a fragment of its pathway.

reaction | equation | compartment | EC | gene rule | PMID
ASPCT: aspartate carbamoyltransferase | L-Aspartate + Carbamoyl phosphate => N-Carbamoyl-L-aspartate + H+ + Phosphate | cytosol | 2.1.3.2 | Cgl1612 | -
DHORTS_REV: dihydroorotase (reversible) | N-Carbamoyl-L-aspartate + H+ => (S)-Dihydroorotate + H2O | cytosol | 3.5.2.3 | Cgl1612 | -
DHORD2: dihydoorotic acid dehydrogenase (quinone8) | (S)-Dihydroorotate + Ubiquinone-8 => Orotate + Ubiquinol-8 | cytosol | 1.3.3.1 | Cgl1518 | -
ORPT_REV: orotate phosphoribosyltransferase (reversible) | Orotate + 5-Phospho-alpha-D-ribose 1-diphosphate => Orotidine 5'-phosphate + Diphosphate | cytosol | 2.4.2.10 | Cgl2773 | -
OMPDC: orotidine-5'-phosphate decarboxylase | H+ + Orotidine 5'-phosphate => CO2 + UMP | cytosol | 4.1.1.23 | Cgl1608 | -
ORPT: orotate phosphoribosyltransferase | Orotidine 5'-phosphate + Diphosphate => Orotate + 5-Phospho-alpha-D-ribose 1-diphosphate | cytosol | 2.4.2.10 | Cgl2773 | -
GLUPRT: glutamine phosphoribosyldiphosphate amidotransferase | L-Glutamine + H2O + 5-Phospho-alpha-D-ribose 1-diphosphate => L-Glutamate + Diphosphate + 5-Phospho-beta-D-ribosylamine | cytosol | 2.4.2.14 | Cgl2584 | -
PRAGSr: phosphoribosylglycinamide synthase | ATP + Glycine + 5-Phospho-beta-D-ribosylamine => ADP + N1-(5-Phospho-D-ribosyl)glycinamide + H+ + Phosphate | cytosol | 6.3.4.13 | Cgl2600 | -
GARFT: phosphoribosylglycinamide formyltransferase | 10-Formyltetrahydrofolate + N1-(5-Phospho-D-ribosyl)glycinamide => N2-Formyl-N1-(5-phospho-D-ribosyl)glycinamide + H+ + 5,6,7,8-Tetrahydrofolate | cytosol | 2.1.2.2 | Cgl0860 and Cgl2759 | -
GARFT_REV: phosphoribosylglycinamide formyltransferase (reversible) | N2-Formyl-N1-(5-phospho-D-ribosyl)glycinamide + H+ + 5,6,7,8-Tetrahydrofolate => 10-Formyltetrahydrofolate + N1-(5-Phospho-D-ribosyl)glycinamide | cytosol | 2.1.2.2 | Cgl0860 and Cgl2759 | -
AICART: phosphoribosylaminoimidazolecarboxamide formyltransferase | 10-Formyltetrahydrofolate + 5-Amino-1-(5-Phospho-D-ribosyl)imidazole-4-carboxamide => 5-Formamido-1-(5-phospho-D-ribosyl)imidazole-4-carboxamide + 5,6,7,8-Tetrahydrofolate | cytosol | 2.1.2.3 | Cgl0861 | -
AICART_REV: phosphoribosylaminoimidazolecarboxamide formyltransferase (reversible) | 5-Formamido-1-(5-phospho-D-ribosyl)imidazole-4-carboxamide + 5,6,7,8-Tetrahydrofolate => 10-Formyltetrahydrofolate + 5-Amino-1-(5-Phospho-D-ribosyl)imidazole-4-carboxamide | cytosol | 2.1.2.3 | Cgl0861 | -
ADSL2r_REV: adenylosuccinate lyase (reversible) | 5-Amino-1-(5-Phospho-D-ribosyl)imidazole-4-carboxamide + Fumarate => (S)-2-[5-Amino-1-(5-phospho-D-ribosyl)imidazole-4-carboxamido]succinate | cytosol | 4.3.2.2 | Cgl2598 | -
ADSL2r: adenylosuccinate lyase | (S)-2-[5-Amino-1-(5-phospho-D-ribosyl)imidazole-4-carboxamido]succinate => 5-Amino-1-(5-Phospho-D-ribosyl)imidazole-4-carboxamide + Fumarate | cytosol | 4.3.2.2 | Cgl2598 | -
ADSL1r_REV: adenylsuccinate lyase (reversible) | AMP + Fumarate => N6-(1,2-Dicarboxyethyl)-AMP | cytosol | 4.3.2.2 | Cgl2598 | -
ADSL1r: adenylsuccinate lyase | N6-(1,2-Dicarboxyethyl)-AMP => AMP + Fumarate | cytosol | 4.3.2.2 | Cgl2598 | -
IMPC_REV: IMP cyclohydrolase (reversible) | 5-Formamido-1-(5-phospho-D-ribosyl)imidazole-4-carboxamide => H2O + IMP | cytosol | 3.5.4.10 | - | -
ADSS: adenylosuccinate synthase | L-Aspartate + GTP + IMP => N6-(1,2-Dicarboxyethyl)-AMP + GDP + 2 H+ + Phosphate | cytosol | 6.3.4.4 | Cgl2766 | -
IMPC: IMP cyclohydrolase | H2O + IMP => 5-Formamido-1-(5-phospho-D-ribosyl)imidazole-4-carboxamide | cytosol | 3.5.4.10 | - | -
IMPD: IMP dehydrogenase | H2O + IMP + NAD+ => H+ + NADH + Xanthosine 5'-phosphate | cytosol | 1.1.1.205 | Cgl0603 or Cgl0604 or Cgl2679 | -
GMPS2: GMP synthase | ATP + L-Glutamine + H2O + Xanthosine 5'-phosphate => AMP + L-Glutamate + GMP + 2 H+ + Diphosphate | cytosol | 6.3.5.2 | Cgl0607 | -
GART: GAR transformylase-T | ATP + Formate + N1-(5-Phospho-D-ribosyl)glycinamide => ADP + N2-Formyl-N1-(5-phospho-D-ribosyl)glycinamide + H+ + Phosphate | cytosol | 2.1.2, 2.1.2.- | - | -
PRFGS: phosphoribosylformylglycinamidine synthase | ATP + N2-Formyl-N1-(5-phospho-D-ribosyl)glycinamide + L-Glutamine + H2O => ADP + 2-(Formamido)-N1-(5-phospho-D-ribosyl)acetamidine + L-Glutamate + H+ + Phosphate | cytosol | 6.3.5.3 | Cgl2588 and Cgl2589 and Cgl2590 | -
PRAIS: phosphoribosylaminoimidazole synthase | ATP + 2-(Formamido)-N1-(5-phospho-D-ribosyl)acetamidine => ADP + 5-amino-1-(5-phospho-D-ribosyl)imidazole + 2 H+ + Phosphate | cytosol | 6.3.3.1 | Cgl2583 | -
AIRC2: phosphoribosylaminoimidazole carboxylase | 5-amino-1-(5-phospho-D-ribosyl)imidazole + ATP + Bicarbonate => 5-phosphoribosyl-5-carboxyaminoimidazole + ADP + H+ + Phosphate | cytosol | 6.3.4.18 | Cgl0711 | -
AIRC3_REV: phosphoribosylaminoimidazole carboxylase (mutase rxn) (reversible) | 5-phosphoribosyl-5-carboxyaminoimidazole => 5-amino-1-(5-phospho-D-ribosyl)imidazole-4-carboxylate | cytosol | 5.4.99.18 | Cgl0714 | -
AIRC3: phosphoribosylaminoimidazole carboxylase (mutase rxn) | 5-amino-1-(5-phospho-D-ribosyl)imidazole-4-carboxylate => 5-phosphoribosyl-5-carboxyaminoimidazole | cytosol | 5.4.99.18 | Cgl0714 | -
PRASCSi: phosphoribosylaminoimidazolesuccinocarboxamide synthase | 5-amino-1-(5-phospho-D-ribosyl)imidazole-4-carboxylate + L-Aspartate + ATP => (S)-2-[5-Amino-1-(5-phospho-D-ribosyl)imidazole-4-carboxamido]succinate + ADP + H+ + Phosphate | cytosol | 6.3.2.6 | Cgl2597 | -
PRAGSr_REV: phosphoribosylglycinamide synthase (reversible) | ADP + N1-(5-Phospho-D-ribosyl)glycinamide + H+ + Phosphate => ATP + Glycine + 5-Phospho-beta-D-ribosylamine | cytosol | 6.3.4.13 | Cgl2600 | -
DHORD5: dihydroorotic acid (menaquinone-8) | (S)-Dihydroorotate + Menaquinone 8 => Menaquinol 8 + Orotate | cytosol | - | Cgl1518 | -
DHORTS: dihydroorotase | (S)-Dihydroorotate + H2O => N-Carbamoyl-L-aspartate + H+ | cytosol | 3.5.2.3 | Cgl1612 | -
CTPS2: CTP synthase (glutamine) | ATP + L-Glutamine + H2O + UTP => ADP + CTP + L-Glutamate + 2 H+ + Phosphate | cytosol | 6.3.4.2 | Cgl1417 | -